One subsystem of Path2Models BMID000000142258, a genome-scale metabolic model of Thermoanaerobacterium thermosaccharolyticum M0795: 1 reaction and 1 gene.
The model assigns no subsystems; reactions are grouped by the KEGG pathway of their KEGG reaction, so a group may be only a fragment of its pathway. Arrows are two-way because the pipeline did not curate directions.

1. beta-D-Glucosyl-2-coumarinate glucohydrolase, EC 3.2.1.21
   H2O + cis-beta-D-glucosyl-2-hydroxycinnamate ⇌ cis-2-coumarate + D-glucopyranose  (intracellular)
   Genes: Thethe_00913
   KEGG R04998

Subsystem: Phenylpropanoid biosynthesis